TRUNC_100 (petemeng/metagenomics-best-practices): long-chain fatty acid activation
Organism: an organism or community that the file does not name
33 reactions and 2 genes.

1. Butanoate:CoA ligase (AMP-forming), EC 6.2.1.2, 6.2.1.3
   ATP + CoA + Butyrate -> H+ + AMP + PPi + Butyryl-CoA  (cytosol)
   Genes: TRUNC_100__k141_30242_2 or TRUNC_100__k141_31794_20
   KEGG R01176; MetaNetX MNXR106852

2. Palmitate:CoA ligase (AMP-forming), EC 6.2.1.2, 6.2.1.3
   ATP + CoA + Palmitate -> H+ + AMP + PPi + Palmitoyl-CoA  (cytosol)
   Genes: TRUNC_100__k141_30242_2 or TRUNC_100__k141_31794_20
   KEGG R01280; MetaNetX MNXR99153

3. FACOAL140(ISO), EC 6.2.1.2, 6.2.1.3
   ATP + CoA + fa1 -> AMP + PPi + fa1coa  (cytosol)
   Genes: TRUNC_100__k141_30242_2 or TRUNC_100__k141_31794_20

4. FACOAL150(anteiso), EC 6.2.1.2, 6.2.1.3
   ATP + CoA + fa4 -> AMP + PPi + fa4coa  (cytosol)
   Genes: TRUNC_100__k141_30242_2 or TRUNC_100__k141_31794_20

5. FACOAL150(ISO), EC 6.2.1.2, 6.2.1.3
   ATP + CoA + fa3 -> AMP + PPi + fa3coa  (cytosol)
   Genes: TRUNC_100__k141_30242_2 or TRUNC_100__k141_31794_20

6. FACOAL160(ISO), EC 6.2.1.2, 6.2.1.3
   ATP + CoA + fa6 -> AMP + PPi + fa6coa  (cytosol)
   Genes: TRUNC_100__k141_30242_2 or TRUNC_100__k141_31794_20

7. FACOAL170(anteiso), EC 6.2.1.2, 6.2.1.3
   ATP + CoA + fa12 -> AMP + PPi + fa12coa  (cytosol)
   Genes: TRUNC_100__k141_30242_2 or TRUNC_100__k141_31794_20

8. FACOAL170(ISO), EC 6.2.1.2, 6.2.1.3
   ATP + CoA + fa11 -> AMP + PPi + fa11coa  (cytosol)
   Genes: TRUNC_100__k141_30242_2 or TRUNC_100__k141_31794_20

9. acyl-coenzyme A ligase, EC 6.2.1.2, 6.2.1.3
   ATP + CoA + Myristic acid -> H+ + AMP + PPi + Myristoyl-CoA  (cytosol)
   Genes: TRUNC_100__k141_30242_2 or TRUNC_100__k141_31794_20

10. fatty-acid-CoA ligase (decanoate transport via vectoral Co-A coupling), EC 6.2.1.2, 6.2.1.3
   ATP [cytosol] + CoA [cytosol] + H+ [extracellular space] + Decanoate [extracellular space] -> 2 H+ [cytosol] + AMP [cytosol] + PPi [cytosol] + Decanoyl-CoA [cytosol]
   Genes: TRUNC_100__k141_30242_2 or TRUNC_100__k141_31794_20

11. fatty-acid-CoA ligase (dodecanoate transport via vectoral Co-A coupling), EC 6.2.1.2, 6.2.1.3
   ATP [cytosol] + CoA [cytosol] + H+ [extracellular space] + ddca [extracellular space] -> 2 H+ [cytosol] + AMP [cytosol] + PPi [cytosol] + Lauroyl-CoA [cytosol]
   Genes: TRUNC_100__k141_30242_2 or TRUNC_100__k141_31794_20

12. fatty-acid-CoA ligase (tetradecanoate transport via vectoral Co-A coupling), EC 6.2.1.2, 6.2.1.3
   ATP [cytosol] + CoA [cytosol] + H+ [extracellular space] + Myristic acid [extracellular space] -> 2 H+ [cytosol] + AMP [cytosol] + PPi [cytosol] + Myristoyl-CoA [cytosol]
   Genes: TRUNC_100__k141_30242_2 or TRUNC_100__k141_31794_20

13. fatty-acid-CoA ligase (tetradecenoate transport via vectoral Co-A coupling), EC 6.2.1.2, 6.2.1.3
   ATP [cytosol] + CoA [cytosol] + H+ [extracellular space] + tetradecenoate [extracellular space] -> H+ [cytosol] + AMP [cytosol] + PPi [cytosol] + Tetradecenoyl-CoA [cytosol]
   Genes: TRUNC_100__k141_30242_2 or TRUNC_100__k141_31794_20

14. fatty-acid-CoA ligase (hexadecanoate transport via vectoral Co-A coupling), EC 6.2.1.2, 6.2.1.3
   ATP [cytosol] + CoA [cytosol] + H+ [extracellular space] + Palmitate [extracellular space] -> 2 H+ [cytosol] + AMP [cytosol] + PPi [cytosol] + Palmitoyl-CoA [cytosol]
   Genes: TRUNC_100__k141_30242_2 or TRUNC_100__k141_31794_20

15. fatty-acid-CoA ligase (hexadecenoate transport via vectoral Co-A coupling), EC 6.2.1.2, 6.2.1.3
   ATP [cytosol] + CoA [cytosol] + H+ [extracellular space] + hexadecenoate [extracellular space] -> H+ [cytosol] + AMP [cytosol] + PPi [cytosol] + Hexadecenoyl-CoA [cytosol]
   Genes: TRUNC_100__k141_30242_2 or TRUNC_100__k141_31794_20

16. fatty-acid-CoA ligase (octadecanoate transport via vectoral Co-A coupling), EC 6.2.1.2, 6.2.1.3
   ATP [cytosol] + CoA [cytosol] + H+ [extracellular space] + ocdca [extracellular space] -> 2 H+ [cytosol] + AMP [cytosol] + PPi [cytosol] + strcoa [cytosol]
   Genes: TRUNC_100__k141_30242_2 or TRUNC_100__k141_31794_20

17. fatty-acid-CoA ligase (octadecenoate transport via vectoral Co-A coupling), EC 6.2.1.2, 6.2.1.3
   ATP [cytosol] + CoA [cytosol] + H+ [extracellular space] + octadecenoate [extracellular space] -> H+ [cytosol] + AMP [cytosol] + PPi [cytosol] + Octadecenoyl-CoA [cytosol]
   Genes: TRUNC_100__k141_30242_2 or TRUNC_100__k141_31794_20

18. fatty-acid-CoA ligase (hexanoate transport via vectoral Co-A coupling), EC 6.2.1.2, 6.2.1.3
   ATP [cytosol] + CoA [cytosol] + H+ [extracellular space] + Hexanoate [extracellular space] -> 2 H+ [cytosol] + AMP [cytosol] + PPi [cytosol] + Hexanoyl-CoA [cytosol]
   Genes: TRUNC_100__k141_30242_2 or TRUNC_100__k141_31794_20

19. fatty-acid-CoA ligase (octanoate transport via vectoral Co-A coupling), EC 6.2.1.2, 6.2.1.3
   ATP [cytosol] + CoA [cytosol] + H+ [extracellular space] + octanoate [extracellular space] -> 2 H+ [cytosol] + AMP [cytosol] + PPi [cytosol] + Octanoyl-CoA [cytosol]
   Genes: TRUNC_100__k141_30242_2 or TRUNC_100__k141_31794_20

20. octanoyl-CoA ligase, EC 6.2.1.2, 6.2.1.3
   ATP + CoA + octanoate -> H+ + AMP + PPi + Octanoyl-CoA  (cytosol)
   Genes: TRUNC_100__k141_30242_2 or TRUNC_100__k141_31794_20
   MetaNetX MNXR99205

21. fatty-acid--CoA ligase (octadecynoate), EC 6.2.1.2, 6.2.1.3
   ATP + CoA + octadecynoate -> AMP + PPi + Octadecynoyl-CoA  (cytosol)
   Genes: TRUNC_100__k141_30242_2 or TRUNC_100__k141_31794_20

22. acyl-coenzyme A ligase, EC 6.2.1.2, 6.2.1.3
   ATP + CoA + ocdca -> H+ + AMP + PPi + strcoa  (cytosol)
   Genes: TRUNC_100__k141_30242_2 or TRUNC_100__k141_31794_20
   MetaNetX MNXR99164

23. acyl-coenzyme A ligase, EC 6.2.1.2, 6.2.1.3
   ATP + CoA + ddca -> H+ + AMP + PPi + Lauroyl-CoA  (cytosol)
   Genes: TRUNC_100__k141_30242_2 or TRUNC_100__k141_31794_20
   MetaNetX MNXR120051

24. fatty-acid--CoA ligase (decanoate), peroxisomal, EC 6.2.1.2, 6.2.1.3
   ATP + CoA + Decanoate -> H+ + AMP + PPi + Decanoyl-CoA  (cytosol)
   Genes: TRUNC_100__k141_30242_2 or TRUNC_100__k141_31794_20
   MetaNetX MNXR118203

25. fatty-acid--CoA ligase (Iso-C16:1), EC 6.2.1.2, 6.2.1.3
   ATP + CoA + Fatty acid (Iso-C16:1) <-> H+ + AMP + PPi + Iso-C16:1 CoA  (cytosol)
   Genes: TRUNC_100__k141_30242_2 or TRUNC_100__k141_31794_20

26. fatty-acid--CoA ligase (anteiso-C17:1), EC 6.2.1.2, 6.2.1.3
   ATP + CoA + Fatty acid (Anteiso-C17:1) <-> H+ + AMP + PPi + Anteiso-C17:1 CoA  (cytosol)
   Genes: TRUNC_100__k141_30242_2 or TRUNC_100__k141_31794_20

27. fatty-acid--CoA ligase (Iso-C17:1), EC 6.2.1.2, 6.2.1.3
   ATP + CoA + Fatty acid (Iso-C17:1) <-> H+ + AMP + PPi + Iso-C17:1 CoA  (cytosol)
   Genes: TRUNC_100__k141_30242_2 or TRUNC_100__k141_31794_20

28. fatty-acid--CoA ligase (Iso-C14:0), EC 6.2.1.2, 6.2.1.3
   ATP + CoA + fa1 -> AMP + PPi + Iso-C14:0 CoA  (cytosol)
   Genes: TRUNC_100__k141_30242_2 or TRUNC_100__k141_31794_20

29. fatty-acid--CoA ligase (anteiso-C15:0), EC 6.2.1.2, 6.2.1.3
   ATP + CoA + fa4 -> AMP + PPi + Anteiso-C15:0 CoA  (cytosol)
   Genes: TRUNC_100__k141_30242_2 or TRUNC_100__k141_31794_20

30. fatty-acid--CoA ligase (Iso-C15:0), EC 6.2.1.2, 6.2.1.3
   ATP + CoA + fa3 -> AMP + PPi + Iso-C15:0 CoA  (cytosol)
   Genes: TRUNC_100__k141_30242_2 or TRUNC_100__k141_31794_20

31. fatty-acid--CoA ligase (Iso-C16:0), EC 6.2.1.2, 6.2.1.3
   ATP + CoA + fa6 -> AMP + PPi + Iso-C16:0 CoA  (cytosol)
   Genes: TRUNC_100__k141_30242_2 or TRUNC_100__k141_31794_20

32. fatty-acid--CoA ligase (Iso-C17:0), EC 6.2.1.2, 6.2.1.3
   ATP + CoA + fa11 -> AMP + PPi + Iso-C17:0 CoA  (cytosol)
   Genes: TRUNC_100__k141_30242_2 or TRUNC_100__k141_31794_20

33. acyl coa transferase (c18:1(c9)), EC 6.2.1.2, 6.2.1.3
   ATP + CoA + Oleate -> H+ + AMP + PPi + cis-octadec-9-enoyl-coa  (cytosol)
   Genes: TRUNC_100__k141_30242_2 or TRUNC_100__k141_31794_20
   MetaNetX MNXR122919

Genes: TRUNC_100__k141_30242_2, TRUNC_100__k141_31794_20